Fructose and mannose metabolism - Vibrio sp. HB236076
KEGG pathway vih00051
Organism: Vibrio sp. HB236076 (Prokaryotes > Bacteria > other Gammaproteobacteria > Vibrio)
The steps and any description are KEGG's general ones. This genome's genes are matched to them by orthology.
Only part of this genome's gene assignments is listed here.
Class: Metabolism > Carbohydrate metabolism

GDP-Man biosynthesis, Fru-6P => GDP-Man (module M01000, partly present):
Step 1: D-Fructose 6-phosphate <=> D-Mannose 6-phosphate. D-Mannose 6-phosphate <=> D-Fructose 6-phosphate (R00772, EC 5.3.1.8). Catalysed by mannose-6-phosphate isomerase: manA (AB0763_16255).
Step 2: D-Mannose 6-phosphate <=> D-Mannose 1-phosphate (R01818, EC 5.4.2.8). Catalysed by phosphomannomutase: AB0763_15180.
Step 3: D-Mannose 1-phosphate => GDP-mannose. Reaction R00885.

Further reactions:
  D-Fructose 6-phosphate => D-Fructose 1,6-bisphosphate. ATP + D-Fructose 6-phosphate <=> ADP + D-Fructose 1,6-bisphosphate (R00756, EC 2.7.1.11). Catalysed by 6-phosphofructokinase 1: pfkA (AB0763_12210).
  D-Fructose 1,6-bisphosphate => D-Fructose 6-phosphate. D-Fructose 1,6-bisphosphate + H2O <=> D-Fructose 6-phosphate + Orthophosphate (R00762, EC 3.1.3.11). Catalysed by fructose-1,6-bisphosphatase II: glpX (AB0763_02045); fructose-1,6-bisphosphatase I: fbp (AB0763_01440).
  D-Glyceraldehyde 3-phosphate <=> Glycerone phosphate (R01015, EC 5.3.1.1). Catalysed by triosephosphate isomerase (TIM): tpiA (AB0763_02030).
  D-Fructose 1-phosphate => D-Fructose 1,6-bisphosphate. ATP + D-Fructose 1-phosphate <=> ADP + D-Fructose 1,6-bisphosphate (R13203, EC 2.7.1.56). Catalysed by 1-phosphofructokinase: pfkB (AB0763_17120).
